Pathway: Methane metabolism - Streptococcus suis S735 (serotype 2)
KEGG pathway sup00680
Organism: Streptococcus suis S735 (serotype 2) (Prokaryotes > Bacteria > Bacilli > Streptococcus)
Derived from the reference map by orthology, which does not show that the pathway is active here.
Class: Metabolism > Energy metabolism

Serine biosynthesis, glycerate-3P => serine (module M00020, complete in this genome)
Step 1: 3-Phospho-D-glycerate => 3-Phosphonooxypyruvate. 3-Phospho-D-glycerate + NAD+ <=> 3-Phosphonooxypyruvate + NADH + H+ (R01513, EC 1.1.1.95). Catalysed by D-3-phosphoglycerate dehydrogenase / 2-oxoglutarate reductase: YYK_02965.
Step 2: 3-Phosphonooxypyruvate => O-Phospho-L-serine. O-Phospho-L-serine + 2-Oxoglutarate <=> 3-Phosphonooxypyruvate + L-Glutamate (R04173, EC 2.6.1.52). Catalysed by phosphoserine aminotransferase: YYK_02955.
Step 3: O-Phospho-L-serine => L-Serine. O-Phospho-L-serine + H2O <=> L-Serine + Orthophosphate (R00582, EC 3.1.3.3). Catalysed by phosphoserine phosphatase: YYK_06380.

Formaldehyde assimilation, ribulose monophosphate pathway (module M00345, partly present)
Step 1: D-Ribulose 5-phosphate + Formaldehyde => D-arabino-Hex-3-ulose 6-phosphate. Reaction R05338. No gene is listed for this step.
Step 2: D-arabino-Hex-3-ulose 6-phosphate => D-Fructose 6-phosphate. Reaction R05339. No gene is listed for this step.
Step 3: D-Fructose 6-phosphate => D-Fructose 1,6-bisphosphate. ATP + D-Fructose 6-phosphate <=> ADP + D-Fructose 1,6-bisphosphate (R00756, EC 2.7.1.11). Catalysed by 6-phosphofructokinase 1: YYK_02355.
Step 4: D-Fructose 1,6-bisphosphate <=> D-Glyceraldehyde 3-phosphate. D-Fructose 1,6-bisphosphate <=> Glycerone phosphate + D-Glyceraldehyde 3-phosphate (R01068, EC 4.1.2.13). Catalysed by fructose-bisphosphate aldolase, class II: YYK_01470.

Further reactions
* Glycine => L-Serine. 5,10-Methylenetetrahydrofolate + Glycine + H2O <=> Tetrahydrofolate + L-Serine (R00945, EC 2.1.2.1). Catalysed by glycine hydroxymethyltransferase: glyA (YYK_03800).
* 2-Phospho-D-glycerate <=> Phosphoenolpyruvate. 2-Phospho-D-glycerate <=> Phosphoenolpyruvate + H2O (R00658, EC 4.2.1.11). Catalysed by enolase 1/2/3: eno (YYK_06350).
* Phosphoenolpyruvate => Oxaloacetate. Orthophosphate + Oxaloacetate <=> H2O + Phosphoenolpyruvate + CO2 (R00345, EC 4.1.1.31). Catalysed by phosphoenolpyruvate carboxylase: YYK_02280.
* Acetate <=> Acetyl phosphate. ATP + Acetate <=> ADP + Acetyl phosphate (R00315, EC 2.7.2.1). Catalysed by acetate kinase: YYK_00595.
* Acetyl phosphate <=> Acetyl-CoA. Acetyl-CoA + Orthophosphate <=> CoA + Acetyl phosphate (R00230, EC 2.3.1.8). Catalysed by phosphate acetyltransferase: eutD (YYK_04330).
* L-Serine => 5,10-Methylenetetrahydromethanopterin. L-Serine + 5,6,7,8-Tetrahydromethanopterin <=> 5,10-Methylenetetrahydromethanopterin + Glycine + H2O (R09099, EC 2.1.2.1). Catalysed by glycine hydroxymethyltransferase: glyA.
* 2-Phospho-D-glycerate <=> 3-Phospho-D-glycerate (R01518, EC 5.4.2.11). Catalysed by 2,3-bisphosphoglycerate-dependent phosphoglycerate mutase: gpmA (YYK_06935).

Modules complete in this genome
* Serine biosynthesis, glycerate-3P => serine (M00020)
